Starch and sucrose metabolism in Nocardia higoensis NBRC 100133
Subsystem of 1206730.4 (emmamglass/ProbioticsAndWomensHealth), a genome-scale metabolic model of Nocardia higoensis NBRC 100133. It holds 12 reactions and 21 genes.
The model file names no subsystems; reactions are grouped by the subsystem or pathway that their identifiers have in BiGG, VMH, KEGG or MetaCyc, so a group may be only a fragment of its pathway.
The model names genes by KEGG entries, such as nfr:ERS450000_01475. These are probably homologs, not this organism's own genes.

1. D-Glucoside glucohydrolase (rxn06403_c), EC 3.2.1.21
   D-Glucoside + H2O <=> D-Glucose + ROH  (cytosol)
   Genes: nfr:ERS450000_01475 or noa:BKM31_32915 or mfol:DXT68_14260 or lxy:O159_27230 or nfa:NFA_29580

2. Alpha,Alpha-Trehalase (Vacuolar) (rxn30442_c), EC 3.2.1.28
   H2O + TRHL <=> 2 D-Glucose  (cytosol)
   Genes: rav:AAT18_03750 or msv:Mesil_0668

3. Cellobiose Glucohydrolase (rxn33580_c), EC 3.2.1.21
   CELB + H2O <=> 2 beta-D-Glucose  (cytosol)
   Genes: nfr:ERS450000_01475 or noa:BKM31_32915 or mfol:DXT68_14260 or lxy:O159_27230 or nfa:NFA_29580

4. beta-D-Glucose 1-phosphate 1,6-phosphomutase (rxn01967_c), EC 5.4.2.6
   beta-D-Glucose 1-phosphate <=> beta-D-Glucose 6-phosphate  (cytosol)
   Genes: tna:CTN_1320

5. Adenosine Diphosphate Glucose Pyrophosphorylase (rxn19776_c), EC 2.7.7.27
   Glucose-1-phosphate + ATP => ADPglucose + PPi  (cytosol)
   Genes: nfr:ERS450000_05203

6. 1,4-alpha-D-Glucan:orthophosphate alpha-D-glucosyltransferase (rxn31426_c), EC 2.4.1.1
   Amylose + Glucose-1-phosphate <=> Starch + Phosphate  (cytosol)
   Genes: mlu:Mlut_11750 or mhi:Mhar_1198 or nfr:ERS450000_03031

7. Ctp:Alpha-D-Glucose-1-Phosphate Cytidylyltransferase (rxn00702_c), EC 2.7.7.33
   CTP + Glucose-1-phosphate <=> CDP-glucose + PPi  (cytosol)
   Genes: nod:FOH10_11485

8. maltose glucohydrolase (rxn32595_c), EC 3.2.1.20
   Maltose + H2O <=> 2 ALPHA-D-GLUCOSE  (cytosol)
   Genes: nfa:NFA_13150 or dco:SAMEA4475696_1400 or sna:Snas_3307

9. R06088 (rxn28256_c), EC 3.2.1.20, 3.2.1.26, 3.2.1.48
   H2O + Sucrose <=> FRUCTOSE + ALPHA-D-GLUCOSE  (cytosol)
   Genes: nfa:NFA_13150 or dco:SAMEA4475696_1400 or sna:Snas_3307

10. Udpglucose:D-Glucose-6-Phosphate 1-Alpha-D-Glucosyltransferase, Nucleus (rxn35505_c), EC 2.4.1.15
   UDP-glucose + 6-O-phosphonato-alpha-D-glucopyranose <=> UDP + Trehalose 6-phosphate  (cytosol)
   Genes: nfr:ERS450000_03684

11. R06228 (rxn38812_c), EC 3.1.3.12
   Trehalose 6-phosphate + H2O <=> TRHL + Phosphate  (cytosol)
   Genes: nfa:NFA_4460 or miz:BAB75_03510 or nsr:NS506_01225

12. UDP glucuronic epimerase (rxn38824_c), EC 5.1.3.6
   UDPglucuronate <=> UDPgalacturonate  (cytosol)
   Genes: deo:CAY53_10930